One subsystem of 1262846.0 (lanl/friendlyNets), a genome-scale metabolic model of Clostridium sp. CAG:914: 32 reactions and 17 genes.
The model file names no subsystems; reactions are grouped by the subsystem or pathway that their identifiers have in BiGG, VMH, KEGG or MetaCyc, so a group may be only a fragment of its pathway.

reaction | equation | compartment | EC | gene rule | PMID
dCMP aminohydrolase | dCMP + H2O + H+ => NH3 + dUMP | cytosol | 3.5.4.12 | CDE95422.1 | -
ATP:dUMP phosphotransferase | ATP + H+ + dUMP <=> ADP + dUDP | cytosol | 2.7.4.4, 2.7.4.9 | CDE95710.1 | -
dUTP:cytidine 5'-phosphotransferase | dUTP + Cytidine <=> dUDP + CMP + H+ | cytosol | 2.7.1.48 | CDE95814.1 | -
dUTP:uridine 5'-phosphotransferase | Uridine + dUTP <=> H+ + UMP + dUDP | cytosol | 2.7.1.48 | CDE95814.1 | -
dATP:uridine 5'-phosphotransferase | dATP + Uridine <=> UMP + dADP + H+ | cytosol | 2.7.1.48 | CDE95814.1 | -
dGTP:uridine 5'-phosphotransferase | dGTP + Uridine <=> dGDP + H+ + UMP | cytosol | 2.7.1.48 | CDE95814.1 | -
ATP:UMP phosphotransferase | ATP + H+ + UMP <=> ADP + UDP | cytosol | 2.7.4.14, 2.7.4.22, 2.7.4.4 | CDE95649.1 | -
dCTP:uridine 5'-phosphotransferase | Uridine + dCTP <=> H+ + UMP + dCDP | cytosol | 2.7.1.48 | CDE95814.1 | -
dCTP:cytidine 5'-phosphotransferase | dCTP + Cytidine <=> CMP + dCDP + H+ | cytosol | 2.7.1.48 | CDE95814.1 | -
dGTP:cytidine 5'-phosphotransferase | dGTP + Cytidine <=> CMP + H+ + dGDP | cytosol | 2.7.1.48 | CDE95814.1 | -
dATP:cytidine 5'-phosphotransferase | dATP + Cytidine <=> CMP + H+ + dADP | cytosol | 2.7.1.48 | CDE95814.1 | -
thymidine:phosphate deoxy-alpha-D-ribosyltransferase | Thymidine + Phosphate <=> Thymine + deoxyribose-1-phosphate | cytosol | 2.4.2.2, 2.4.2.4 | CDE95778.1 | -
deoxyuridine:orthophosphate 2-deoxy-D-ribosyltransferase | Phosphate + Deoxyuridine <=> Uracil + deoxyribose-1-phosphate | cytosol | 2.4.2.1, 2.4.2.23, 2.4.2.3 | CDE96124.1 or CDE95778.1 | -
uracil hydro-lyase (adding D-ribose 5-phosphate;pseudouridine-5'-phosphate-forming) | Uracil + ribose-5-phosphate => Pseudouridine 5'-phosphate + H2O | cytosol | 3.2.-.-, 4.2.1.70 | CDE95307.1 | -
Uridine:phosphate alpha-D-ribosyltransferase | Phosphate + Uridine <=> Uracil + Ribose 1-phosphate | cytosol | 2.4.2.2, 2.4.2.3 | CDE95416.1 or CDE95778.1 | -
Cytidine:orthophosphate alpha-D-ribosyltransferase | Phosphate + Cytidine <=> Cytosine + Ribose 1-phosphate | cytosol | 2.4.2.2 | CDE95778.1 | -
dTTP:cytidine 5'-phosphotransferase | TTP + Cytidine => CMP + H+ + dTDP | cytosol | 2.7.1.48 | CDE95814.1 | -
ATP:dTMP phosphotransferase | ATP + H+ + dTMP <=> ADP + dTDP | cytosol | 2.7.4.12, 2.7.4.13, 2.7.4.9 | CDE95710.1 | -
ATP:thymidine 5'-phosphotransferase | ATP + Thymidine => dTMP + ADP + H+ | cytosol | 2.7.1.21 | CDE96162.1 | -
Deoxycytidine aminohydrolase | Deoxycytidine + H2O + H+ => NH3 + Deoxyuridine | cytosol | 3.5.4.14, 3.5.4.5 | CDE95873.1 or CDE95205.1 | -
ATP:deoxyuridine 5'-phosphotransferase | Deoxyuridine + ATP => ADP + H+ + dUMP | cytosol | 2.7.1.21 | CDE96162.1 | -
Cytidine aminohydrolase | H2O + H+ + Cytidine => NH3 + Uridine | cytosol | 3.5.4.5 | CDE95873.1 or CDE95205.1 | -
dTTP:uridine 5'-phosphotransferase | TTP + Uridine => dTDP + H+ + UMP | cytosol | 2.7.1.48 | CDE95814.1 | -
UTP:uridine 5'-phosphotransferase | UTP + Uridine => UDP + H+ + UMP | cytosol | 2.7.1.48 | CDE95814.1 | -
ATP:CMP phosphotransferase | ATP + CMP + H+ => CDP + ADP | cytosol | 2.7.4.14, 2.7.4.25 | - | -
2'-Deoxycytidine diphosphate:oxidized-thioredoxin 2'-oxidoreductase | CDP + trdrd => H2O + dCDP + trdox | cytosol | 1.17.4.1 | - | -
NADPH:oxidized-thioredoxin oxidoreductase | NADPH + H+ + trdox <=> NADP + trdrd | cytosol | 1.6.4.5, 1.8.1.9 | CDE95061.1 or CDE95315.1 | -
2'-Deoxyuridine 5'-triphosphate:oxydized-thioredoxin 2'-oxidoreductase | trdrd + CTP => trdox + H2O + dCTP | cytosol | 1.17.4.2 | CDE95024.1 or CDE95314.1 | -
2'-Deoxyuridine 5'-triphosphate:oxydized-thioredoxin 2'-oxidoreductase | UTP + trdrd => H2O + dUTP + trdox | cytosol | 1.17.4.2 | CDE95024.1 or CDE95314.1 | -
dUTP nucleotidohydrolase | H2O + dUTP => PPi + 2 H+ + dUMP | cytosol | 3.6.1.19, 3.6.1.23 | CDE95026.1 or CDE95360.1 | -
ATP:CDP phosphotransferase | ATP + CDP => ADP + CTP | cytosol | 2.7.4.6 | - | -
ATP:UDP phosphotransferase | ATP + UDP => ADP + UTP | cytosol | 2.7.4.6 | - | -

Subsystem: Pyrimidine metabolism